A KEGG organism pathway
Organism: Lacticaseibacillus paracasei LC2W (Prokaryotes > Bacteria > Bacilli > Lacticaseibacillus)
Derived from the reference map by orthology, which does not show that the pathway is active here.

Reactions:
  1D-myo-Inositol 3-phosphate => myo-Inositol. 1D-myo-Inositol 3-phosphate + H2O <=> myo-Inositol + Orthophosphate (R01187, EC 3.1.3.25). Catalysed by myo-inositol-1(or 4)-monophosphatase: suhB (LC2W_1484).
  Inositol 1-phosphate => myo-Inositol. Inositol 1-phosphate + H2O <=> myo-Inositol + Orthophosphate (R01185, EC 3.1.3.25). Catalysed by myo-inositol-1(or 4)-monophosphatase: suhB.
  myo-Inositol <=> 2,4,6/3,5-Pentahydroxycyclohexanone. myo-Inositol + NAD+ <=> 2,4,6/3,5-Pentahydroxycyclohexanone + NADH + H+ (R01183, EC 1.1.1.18). Catalysed by myo-inositol 2-dehydrogenase / D-chiro-inositol 1-dehydrogenase: LC2W_0212, LC2W_0213.
  2,4,6/3,5-Pentahydroxycyclohexanone <=> 3D-3,5/4-Trihydroxycyclohexane-1,2-dione. 2,4,6/3,5-Pentahydroxycyclohexanone <=> 3D-3,5/4-Trihydroxycyclohexane-1,2-dione + H2O (R02782, EC 4.2.1.44). Catalysed by inosose dehydratase: LC2W_0214.
  3D-3,5/4-Trihydroxycyclohexane-1,2-dione => 5-Deoxy-D-glucuronate. 3D-3,5/4-Trihydroxycyclohexane-1,2-dione + H2O <=> 5-Deoxy-D-glucuronate (R08603, EC 3.7.1.22). Catalysed by 3D-(3,5/4)-trihydroxycyclohexane-1,2-dione acylhydrolase (decyclizing): LC2W_0211.
  5-Deoxy-D-glucuronate <=> 2-Deoxy-5-keto-D-gluconic acid (R08503, EC 5.3.1.30). Catalysed by 5-deoxy-glucuronate isomerase: LC2W_0209.
  2-Deoxy-5-keto-D-gluconic acid => 2-Deoxy-5-keto-D-gluconic acid 6-phosphate. 2-Deoxy-5-keto-D-gluconic acid + ATP <=> 2-Deoxy-5-keto-D-gluconic acid 6-phosphate + ADP (R05661, EC 2.7.1.92). Catalysed by 5-dehydro-2-deoxygluconokinase: LC2W_0210.
  2-Deoxy-5-keto-D-gluconic acid 6-phosphate => Glycerone phosphate + 3-Oxopropanoate. 2-Deoxy-5-keto-D-gluconic acid 6-phosphate <=> 3-Oxopropanoate + Glycerone phosphate (R05378, EC 4.1.2.29). Catalysed by 6-phospho-5-dehydro-2-deoxy-D-gluconate aldolase: LC2W_0215.
  3-Oxopropanoate => Acetyl-CoA. 3-Oxopropanoate + CoA + NAD+ <=> Acetyl-CoA + CO2 + NADH + H+ (R00705, EC 1.2.1.18, 1.2.1.27). Catalysed by malonate-semialdehyde dehydrogenase (acetylating) / methylmalonate-semialdehyde dehydrogenase: LC2W_0208.
  3-Oxopropanoate => Acetyl-CoA. 3-Oxopropanoate + CoA + NADP+ <=> Acetyl-CoA + CO2 + NADPH + H+ (R00706, EC 1.2.1.18). Catalysed by malonate-semialdehyde dehydrogenase (acetylating) / methylmalonate-semialdehyde dehydrogenase: LC2W_0208.
  Glycerone phosphate => D-Glyceraldehyde 3-phosphate. D-Glyceraldehyde 3-phosphate <=> Glycerone phosphate (R01015, EC 5.3.1.1). Catalysed by triosephosphate isomerase (TIM): tpiA (LC2W_1119).
  myo-Inositol 4-phosphate => myo-Inositol. myo-Inositol 4-phosphate + H2O <=> myo-Inositol + Orthophosphate (R01186, EC 3.1.3.25). Catalysed by myo-inositol-1(or 4)-monophosphatase: suhB.
  1D-chiro-Inositol <=> 1-Keto-D-chiro-inositol. 1D-chiro-Inositol + NAD+ <=> 1-Keto-D-chiro-inositol + NADH + H+ (R09951, EC 1.1.1.369). Catalysed by myo-inositol 2-dehydrogenase / D-chiro-inositol 1-dehydrogenase: LC2W_0212, LC2W_0213.

Name of this pathway: Inositol phosphate metabolism - Lacticaseibacillus paracasei LC2W
KEGG pathway lce00562
Class: Metabolism > Carbohydrate metabolism
